Pathway: Pyrimidine metabolism - Xanthomonas euvesicatoria pv. vesicatoria
KEGG pathway xcv00240
Organism: Xanthomonas euvesicatoria pv. vesicatoria (Prokaryotes > Bacteria > other Gammaproteobacteria > Xanthomonas)
Genes are placed on KEGG's reference pathway by orthology. The organism may not use every step.
Class: Metabolism > Nucleotide metabolism

Pyrimidine deoxyribonucleotide biosynthesis, UDP => dTTP (module M00938, complete in this genome):
1. UDP => dUDP. dUDP + Thioredoxin disulfide + H2O <=> Thioredoxin + UDP (R02018, EC 1.17.4.1). Catalysed by ribonucleoside-diphosphate reductase alpha chain: nrdA (XCV4161); ribonucleoside-diphosphate reductase beta chain: nrdB (XCV4160).
2. dUDP <=> dUTP. ATP + dUDP <=> ADP + dUTP (R02331, EC 2.7.4.6). Catalysed by nucleoside-diphosphate kinase: ndk (XCV2066).
3. dUTP => dUMP. dUTP + H2O <=> dUMP + Diphosphate (R02100, EC 3.6.1.23). Catalysed by dUTP diphosphatase: dut (XCV4026).
4. dUMP => dTMP. dUMP + 5,10-Methylenetetrahydrofolate <=> Dihydrofolate + dTMP (R02101, EC 2.1.1.45). Catalysed by thymidylate synthase: thyA (XCV0895).
5. dTMP => dTDP. ATP + dTMP <=> ADP + dTDP (R02094, EC 2.7.4.9). Catalysed by dTMP kinase: tmk (XCV4107).
6. dTDP <=> dTTP. ATP + dTDP <=> ADP + dTTP (R02093, EC 2.7.4.6). Catalysed by nucleoside-diphosphate kinase: ndk.

Pyrimidine ribonucleotide biosynthesis, UMP => UDP/UTP,CDP/CTP (module M00052, complete in this genome):
1. UMP <=> UDP. ATP + UMP <=> ADP + UDP (R00158, EC 2.7.4.22). Catalysed by uridylate kinase: pyrH (XCV1476).
2. UDP <=> UTP. ATP + UDP <=> ADP + UTP (R00156, EC 2.7.4.6). Catalysed by nucleoside-diphosphate kinase: ndk.
3. UTP => CTP. ATP + UTP + Ammonia <=> ADP + Orthophosphate + CTP (R00571, EC 6.3.4.2). Catalysed by CTP synthase: pyrG (XCV1749). Alternatively: ATP + UTP + L-Glutamine + H2O <=> ADP + Orthophosphate + CTP + L-Glutamate (R00573, EC 6.3.4.2). Catalysed by CTP synthase: pyrG.
4. CTP <=> CDP. ATP + CDP <=> ADP + CTP (R00570, EC 2.7.4.6). Catalysed by nucleoside-diphosphate kinase: ndk.

Deoxyribonucleotide biosynthesis, ADP/GDP/CDP/UDP => dATP/dGTP/dCTP/dUTP (module M00053, complete in this genome):
1. ADP => dADP. dADP + Thioredoxin disulfide + H2O <=> Thioredoxin + ADP (R02017, EC 1.17.4.1). Catalysed by ribonucleoside-diphosphate reductase alpha chain: nrdA; ribonucleoside-diphosphate reductase beta chain: nrdB.
2. dADP => dATP. ATP + dADP <=> ADP + dATP (R01137, EC 2.7.4.6). Catalysed by nucleoside-diphosphate kinase: ndk.
3. New starting compound: GDP => dGDP. dGDP + Thioredoxin disulfide + H2O <=> GDP + Thioredoxin (R02019, EC 1.17.4.1). Catalysed by ribonucleoside-diphosphate reductase alpha chain: nrdA; ribonucleoside-diphosphate reductase beta chain: nrdB.
4. dGDP => dGTP. ATP + dGDP <=> ADP + dGTP (R01857, EC 2.7.4.6). Catalysed by nucleoside-diphosphate kinase: ndk.
5. New starting compound: CDP => dCDP. dCDP + Thioredoxin disulfide + H2O <=> Thioredoxin + CDP (R02024, EC 1.17.4.1). Catalysed by ribonucleoside-diphosphate reductase alpha chain: nrdA; ribonucleoside-diphosphate reductase beta chain: nrdB.
6. dCDP <=> dCTP. ATP + dCDP <=> ADP + dCTP (R02326, EC 2.7.4.6). Catalysed by nucleoside-diphosphate kinase: ndk.
7. New starting compound: UDP => dUDP. Reaction R02018 (nrdA, nrdB), as in step 1 of module M00938.
8. dUDP <=> dUTP. Reaction R02331 (ndk), as in step 2 of module M00938.

De novo pyrimidine biosynthesis, glutamine (+ PRPP) => UMP (module M00051, partly present):
1. L-Glutamine => Carbamoyl phosphate. 2 ATP + L-Glutamine + HCO3- + H2O <=> 2 ADP + Orthophosphate + L-Glutamate + Carbamoyl phosphate (R00575, EC 6.3.5.5). Catalysed by carbamoyl-phosphate synthase large subunit: carB (XCV1909); carbamoyl-phosphate synthase small subunit: carA (XCV1907).
2. Carbamoyl phosphate => N-Carbamoyl-L-aspartate. Carbamoyl phosphate + L-Aspartate <=> Orthophosphate + N-Carbamoyl-L-aspartate (R01397, EC 2.1.3.2). Catalysed by aspartate carbamoyltransferase catalytic subunit: pyrB (XCV3061).
3. N-Carbamoyl-L-aspartate <=> (S)-Dihydroorotate. (S)-Dihydroorotate + H2O <=> N-Carbamoyl-L-aspartate (R01993, EC 3.5.2.3). Catalysed by dihydroorotase: pyrC (XCV2559).
4. (S)-Dihydroorotate <=> Orotate. (S)-Dihydroorotate + Quinone <=> Orotate + Hydroquinone (R01868, EC 1.3.5.2). Catalysed by dihydroorotate dehydrogenase: pyrD (XCV1835).
5. Orotate + 5-Phospho-alpha-D-ribose 1-diphosphate <=> Orotidine 5'-phosphate. Orotidine 5'-phosphate + Diphosphate <=> Orotate + 5-Phospho-alpha-D-ribose 1-diphosphate (R01870, EC 2.4.2.10). Catalysed by orotate phosphoribosyltransferase: pyrE (XCV4016).
6. Orotidine 5'-phosphate => UMP. Orotidine 5'-phosphate <=> UMP + CO2 (R00965, EC 4.1.1.23). Catalysed by orotidine-5'-phosphate decarboxylase: pyrF (XCV4378).

Further reactions:
  3-Oxopropanoate => 3-Hydroxypropanoate. 3-Hydroxypropanoate + NADP+ <=> 3-Oxopropanoate + NADPH + H+ (R09289, EC 1.1.1.-). Catalysed by 3-hydroxypropanoate dehydrogenase: XCV0587.
  Uracil => UMP. UMP + Diphosphate <=> Uracil + 5-Phospho-alpha-D-ribose 1-diphosphate (R00966, EC 2.4.2.9). Catalysed by uracil phosphoribosyltransferase: upp (XCV2703).
  UMP => Uridine. UMP + H2O <=> Uridine + Orthophosphate (R00963, EC 3.1.3.5). Catalysed by 5'-nucleotidase: XCV1637; 5'/3'-nucleotidase: surE (XCV1758).
  UMP => Uracil. UMP + H2O <=> Uracil + D-Ribose 5-phosphate (R12955, EC 3.2.2.10). Catalysed by pyrimidine/purine-5'-nucleotide nucleosidase: XCV2822.
  dUMP => dUDP. ATP + dUMP <=> ADP + dUDP (R02098, EC 2.7.4.9). Catalysed by dTMP kinase: tmk.
  dUMP => Deoxyuridine. dUMP + H2O <=> Deoxyuridine + Orthophosphate (R02102, EC 3.1.3.5). Catalysed by 5'-nucleotidase: XCV1637; 5'/3'-nucleotidase: surE.
  Deoxyuridine => dUMP. ATP + Deoxyuridine <=> ADP + dUMP (R02099, EC 2.7.1.21). Catalysed by thymidine kinase: tdk (XCV4384).
  dTMP => Thymidine. dTMP + H2O <=> Thymidine + Orthophosphate (R01569, EC 3.1.3.5). Catalysed by 5'-nucleotidase: XCV1637; 5'/3'-nucleotidase: surE.
  Thymidine => dTMP. ATP + Thymidine <=> ADP + dTMP (R01567, EC 2.7.1.21). Catalysed by thymidine kinase: tdk.
  dTMP => Thymine. dTMP + H2O <=> Thymine + 2-Deoxy-D-ribose 1-phosphate (R12956, EC 3.2.2.10). Catalysed by pyrimidine/purine-5'-nucleotide nucleosidase: XCV2822.
  dTTP => dTMP. dTTP + H2O <=> dTMP + Diphosphate (R11323, EC 3.6.1.9, 3.6.1.-). Catalysed by nucleoside triphosphate diphosphatase: XCV3199; nucleoside triphosphate pyrophosphatase: XCV2928, XCV1140.
  UTP => UMP. UTP + H2O <=> UMP + Diphosphate (R00662, EC 3.6.1.9, 3.6.1.-). Catalysed by nucleoside triphosphate diphosphatase: XCV3199; nucleoside triphosphate pyrophosphatase: XCV2928, XCV1140; UTP pyrophosphatase: XCV1405.
  CTP => CMP. CTP + H2O <=> CMP + Diphosphate (R00515, EC 3.6.1.9, 3.6.1.-). Catalysed by nucleoside triphosphate diphosphatase: XCV3199; nucleoside triphosphate pyrophosphatase: XCV2928, XCV1140.
  CMP => Cytosine. CMP + H2O <=> Cytosine + D-Ribose 5-phosphate (R00510, EC 3.2.2.10). Catalysed by pyrimidine/purine-5'-nucleotide nucleosidase: XCV2822.
  Cytosine => Uracil. Cytosine + H2O <=> Uracil + Ammonia (R00974, EC 3.5.4.1). Catalysed by cytosine/creatinine deaminase: XCV0694.
  CMP => Cytidine. CMP + H2O <=> Cytidine + Orthophosphate (R00511, EC 3.1.3.5). Catalysed by 5'-nucleotidase: XCV1637; 5'/3'-nucleotidase: surE.
  CMP <=> CDP. ATP + CMP <=> ADP + CDP (R00512, EC 2.7.4.25). Catalysed by CMP/dCMP kinase: cmk (XCV2497).
  dCMP => Deoxycytidine. dCMP + H2O <=> Deoxycytidine + Orthophosphate (R01664, EC 3.1.3.5). Catalysed by 5'-nucleotidase: XCV1637; 5'/3'-nucleotidase: surE.
  dCMP <=> dCDP. ATP + dCMP <=> ADP + dCDP (R01665, EC 2.7.4.25). Catalysed by CMP/dCMP kinase: cmk.
  2'-Deoxy-5-hydroxymethylcytidine-5'-diphosphate => 2'-Deoxy-5-hydroxymethylcytidine-5'-triphosphate. 2'-Deoxy-5-hydroxymethylcytidine-5'-diphosphate + ATP <=> 2'-Deoxy-5-hydroxymethylcytidine-5'-triphosphate + ADP (R00139, EC 2.7.4.6). Catalysed by nucleoside-diphosphate kinase: ndk.
  dCTP => dUTP. dCTP + H2O <=> dUTP + Ammonia (R02325, EC 3.5.4.13). Catalysed by dCTP deaminase: XCV2892.
  5-Methylcytosine => Thymine. 5-Methylcytosine + H2O <=> Thymine + Ammonia (R01411, EC 3.5.4.1). Catalysed by cytosine/creatinine deaminase: XCV0694.
  3'-UMP => Uridine. 3'-UMP + H2O <=> Uridine + Orthophosphate (R01877, EC 3.1.3.6). Catalysed by 5'/3'-nucleotidase: surE.
  3'-CMP => Cytidine. 3'-CMP + H2O <=> Cytidine + Orthophosphate (R02370, EC 3.1.3.6). Catalysed by 5'/3'-nucleotidase: surE.

Modules complete in this genome:
  Pyrimidine ribonucleotide biosynthesis, UMP => UDP/UTP,CDP/CTP (M00052)
  Deoxyribonucleotide biosynthesis, ADP/GDP/CDP/UDP => dATP/dGTP/dCTP/dUTP (M00053)
  Pyrimidine deoxyribonucleotide biosynthesis, UDP => dTTP (M00938)
